D-Arginine and D-ornithine metabolism in Rhizobium etli (strain CFN 42 / ATCC 51251)
Subsystem of Path2Models BMID000000141631, a genome-scale metabolic model of Rhizobium etli (strain CFN 42 / ATCC 51251). It holds 3 reactions and 1 gene.
The model assigns no subsystems; reactions are grouped by the KEGG pathway of their KEGG reaction, so a group may be only a fragment of its pathway. Arrows are two-way because the pipeline did not curate directions.

reaction | equation | compartment | EC | gene rule | PMID
MNXR15203_i: D-Arginine:2-oxoglutarate aminotransferase | D-argininium(1+) + a 2-oxocarboxylate ⇌ 5-guanidino-2-oxopentanoate + a D-amino acid | intracellular | 2.6.1.21 | RHE_CH01953 | -
MNXR15056_i: D-Ornithine:2-oxoglutarate aminotransferase | D-ornithinium(1+) + a 2-oxocarboxylate ⇌ 5-amino-2-oxopentanoic acid zwitterion + a D-amino acid | intracellular | 2.6.1.21 | RHE_CH01953 | -
MNXR1771_i: D-Ornithine:oxygen oxidoreductase (deaminating) | NH4(+) + 5-amino-2-oxopentanoic acid zwitterion + hydrogen peroxide ⇌ D-ornithinium(1+) + H2O + dioxygen | intracellular | 1.4.3.3 | RHE_CH01953 | -